Transport in an organism or community that the file does not name (part 1 of 2)
Subsystem of Mergem of Model Exported from COBRA Toolbox translated to bigg (mergem v1.1.0) (felipeg210303/GEMcompare), a genome-scale metabolic model of an organism or community that the file does not name. It holds 259 reactions and 2 genes.
The model file names no subsystems; reactions are grouped by the subsystem or pathway that their identifiers have in BiGG, VMH, KEGG or MetaCyc, so a group may be only a fragment of its pathway.

1. D-arabinose transport via proton symport (DARBt2r)
   D-Arabinose [extracellular space] + H+ [extracellular space] <=> D-Arabinose [cytoplasm] + H+ [cytoplasm]

2. L-tartrate transport (EX_tartr_L(e))
   L-tartrate [extracellular space] <=> L-tartrate [cytoplasm]

3. Oxaloacetate transport via proton symport 2 H (OAAt2_2)
   2 H+ [extracellular space] + Oxaloacetate [extracellular space] => 2 H+ [cytoplasm] + Oxaloacetate [cytoplasm]

4. Surfactin transport (SURFt)
   Surfactin [cytoplasm] => Surfactin [extracellular space]

5. Cadmium (Cd+2) transport out via proton antiport (CD2t3)
   Cadmium [cytoplasm] + H+ [extracellular space] => Cadmium [extracellular space] + H+ [cytoplasm]

6. L tryptophan reversible transport via proton symport (trpt2r)
   H+ [extracellular space] + L-Tryptophan [extracellular space] => H+ [cytoplasm] + L-Tryptophan [cytoplasm]

7. 2  hydroxymethyl phenol transport inout via proton symport (R_2HXMPt6)
   2 Hydroxymethyl phenol [extracellular space] + H+ [extracellular space] <=> 2 Hydroxymethyl phenol [cytoplasm] + H+ [cytoplasm]
   Genes: GAP

8. 2 Phosphoglycolate transport inout via proton symport (2pglyct6)
   2-Phosphoglycolate [extracellular space] + H+ [extracellular space] <=> 2-Phosphoglycolate [cytoplasm] + H+ [cytoplasm]
   Genes: GAP

9. 3  AMP transport inout via proton symport (3ampt6)
   3 AMP [extracellular space] + H+ [extracellular space] <=> 3 AMP [cytoplasm] + H+ [cytoplasm]
   Genes: GAP

10. 3  CMP transport in via proton symport (3cmpt6)
   3 CMP [extracellular space] + H+ [extracellular space] <=> 3 CMP [cytoplasm] + H+ [cytoplasm]
   Genes: GAP

11. Guanosine 3  phsophate transport inout via proton symport (3GMPt6~)
   Guanosine 3 phosphate [extracellular space] + H+ [extracellular space] <=> Guanosine 3 phosphate [cytoplasm] + H+ [cytoplasm]
   Genes: GAP

12. 3 Phospho D glycerate transport inout via proton symport (3PGt6~)
   3-Phospho-D-glycerate [extracellular space] + H+ [extracellular space] <=> 3-Phospho-D-glycerate [cytoplasm] + H+ [cytoplasm]
   Genes: GAP

13. 3  UMP transport in via proton symport (3UMPt6~)
   3 UMP [extracellular space] + H+ [extracellular space] <=> 3 UMP [cytoplasm] + H+ [cytoplasm]
   Genes: GAP

14. 5 Methylthio D ribose transport inout via proton symport (R_5MTRt2)
   5-Methylthio-D-ribose [extracellular space] + H+ [extracellular space] <=> 5-Methylthio-D-ribose [cytoplasm] + H+ [cytoplasm]
   Genes: GAP

15. 6 Phospho D gluconate transport inout via proton symport (6PGCt6~)
   6-Phospho-D-gluconate [extracellular space] + H+ [extracellular space] <=> 6-Phospho-D-gluconate [cytoplasm] + H+ [cytoplasm]
   Genes: GAP

16. L arabinitol transport via passive diffusion (hmr_8505)
   L Arabinitol [extracellular space] <=> L Arabinitol [cytoplasm]
   Genes: GAP

17. Acetoacetate transport via proton symport (ACACt2pp~)
   Acetoacetate [extracellular space] + H+ [extracellular space] <=> Acetoacetate [cytoplasm] + H+ [cytoplasm]
   Genes: GAP

18. N-acetylneuraminate proton symport (acnamt2)
   N-Acetylneuraminate [extracellular space] + H+ [extracellular space] => N-Acetylneuraminate [cytoplasm] + H+ [cytoplasm]
   Genes: GAP

19. AMP transport inout via proton symport (ampt6)
   AMP [extracellular space] + H+ [extracellular space] <=> AMP [cytoplasm] + H+ [cytoplasm]
   Genes: GAP

20. L arginine phosphate transport inout via proton symport (argpt6)
   L Arginine phosphate [extracellular space] + H+ [extracellular space] <=> L Arginine phosphate [cytoplasm] + H+ [cytoplasm]
   Genes: GAP

21. Chorismate transport inout via proton symport (chort2)
   Chorismate [extracellular space] + H+ [extracellular space] <=> Chorismate [cytoplasm] + H+ [cytoplasm]
   Genes: GAP

22. Citrulline reversible transport via proton symport (CITRt2r~)
   L-Citrulline [extracellular space] + H+ [extracellular space] => L-Citrulline [cytoplasm] + H+ [cytoplasm]
   Genes: GAP

23. CMP transport inout via proton symport (CMPt6~)
   CMP [extracellular space] + H+ [extracellular space] <=> CMP [cytoplasm] + H+ [cytoplasm]
   Genes: GAP

24. Cys Gly transport in via symport (cysglyt2ir)
   Cys Gly [extracellular space] + H+ [extracellular space] => Cys Gly [cytoplasm] + H+ [cytoplasm]

25. L cystine transport via ABC system (R_CYSTabc)
   ATP [cytoplasm] + L-Cystathionine [extracellular space] + H2O [cytoplasm] => ADP [cytoplasm] + L-Cystathionine [cytoplasm] + H+ [cytoplasm] + Phosphate [cytoplasm]

26. Dihydroxyacetone transport via facilitated diffusion (dhatex)
   Dihydroxyacetone [extracellular space] <=> Dihydroxyacetone [cytoplasm]

27. Djenkolate transporter via ABC system (djenkabc)
   ATP [cytoplasm] + Djenkolate [extracellular space] + H2O [cytoplasm] => ADP [cytoplasm] + Djenkolate [cytoplasm] + H+ [cytoplasm] + Phosphate [cytoplasm]
   Genes: GAP

28. DTMP transport inout via proton symport (DTMPt6~)
   DTMP [extracellular space] + H+ [extracellular space] <=> DTMP [cytoplasm] + H+ [cytoplasm]
   Genes: GAP

29. Ethanol transport out via proton antiport (etoht3)
   Ethanol [cytoplasm] + H+ [extracellular space] => Ethanol [extracellular space] + H+ [cytoplasm]
   Genes: GAP

30. D glucosamine 6 phosphate reversible uniport (EX_gam6p_e~)
   D-Glucosamine 6-phosphate [extracellular space] <=> D-Glucosamine 6-phosphate [cytoplasm]
   Genes: GAP

31. D glutamate transport in via proton symport (glu_dt2)
   D-Glutamate [extracellular space] + H+ [extracellular space] => D-Glutamate [cytoplasm] + H+ [cytoplasm]
   Genes: GAP

32. Glycogen transport in (Sink_glycogen)
   Glycogen [extracellular space] => Glycogen [cytoplasm]
   Genes: GAP

33. GMP transport inout via proton symport (gmpt6)
   GMP [extracellular space] + H+ [extracellular space] <=> GMP [cytoplasm] + H+ [cytoplasm]
   Genes: GAP

34. Hydroquinone transport inout via proton symport (HQNt6~)
   H+ [extracellular space] + Hydroquinone [extracellular space] <=> H+ [cytoplasm] + Hydroquinone [cytoplasm]
   Genes: GAP

35. Lanthionine transport via ABC system (R_LANTHabc)
   ATP [cytoplasm] + H2O [cytoplasm] + Lanthionine [extracellular space] => ADP [cytoplasm] + H+ [cytoplasm] + Lanthionine [cytoplasm] + Phosphate [cytoplasm]
   Genes: GAP

36. Lipoic acid transport via ABC system (liptabc)
   ATP [cytoplasm] + H2O [cytoplasm] + Lipoate [extracellular space] => ADP [cytoplasm] + H+ [cytoplasm] + Lipoate [cytoplasm] + Phosphate [cytoplasm]
   Genes: GAP

37. MAN1P transport inout via proton symport (MAN1Pt6~)
   H+ [extracellular space] + D-Mannose 1-phosphate [extracellular space] <=> H+ [cytoplasm] + D-Mannose 1-phosphate [cytoplasm]
   Genes: GAP

38. MAN6P transport inout via proton symport (R_MAN6Pt6)
   H+ [extracellular space] + D-Mannose 6-phosphate [extracellular space] <=> H+ [cytoplasm] + D-Mannose 6-phosphate [cytoplasm]
   Genes: GAP

39. O2 transport  diffusion (o2tu)
   O2 [extracellular space] <=> O2 [cytoplasm]
   Genes: GAP

40. Palatinose transport in via proton symport (palat2)
   H+ [extracellular space] + Palatinose [extracellular space] => H+ [cytoplasm] + Palatinose [cytoplasm]

41. Phosphoenolpyruvate transport in via proton symport (pept6)
   H+ [extracellular space] + Phosphoenolpyruvate [extracellular space] <=> H+ [cytoplasm] + Phosphoenolpyruvate [cytoplasm]

42. D-fructose transport via PEP:Pyr PTS (fruptspp)
   D-Fructose [extracellular space] + Phosphoenolpyruvate [cytoplasm] => D-Fructose 1-phosphate [cytoplasm] + Pyruvate [cytoplasm]

43. Sucrose transport via PEP:Pyr PTS (sucptspp_1)
   Phosphoenolpyruvate [cytoplasm] + Sucrose [extracellular space] => Pyruvate [cytoplasm] + Sucrose 6-phosphate [cytoplasm]

44. D-glucose transport via PEP:Pyr PTS (R_GLCpts)
   D-Glucose [extracellular space] + Phosphoenolpyruvate [cytoplasm] => D-Glucose 6-phosphate [cytoplasm] + Pyruvate [cytoplasm]

45. Maltose transport via PEP:Pyr PTS (R_MALTpts)
   Maltose [extracellular space] + Phosphoenolpyruvate [cytoplasm] => Maltose 6-phosphate [cytoplasm] + Pyruvate [cytoplasm]

46. N-Acetyl-D-glucosamine transport via PEP:Pyr PTS (acgapts)
   N-Acetyl-D-glucosamine [extracellular space] + Phosphoenolpyruvate [cytoplasm] => N-Acetyl-D-glucosamine 6-phosphate [cytoplasm] + Pyruvate [cytoplasm]

47. D-mannose transport via PEP:Pyr PTS (manptspp)
   D-Mannose [extracellular space] + Phosphoenolpyruvate [cytoplasm] => D-Mannose 6-phosphate [cytoplasm] + Pyruvate [cytoplasm]

48. Propionate transport inout via proton symport (R_PPAt6)
   H+ [extracellular space] + Propionate (n-C3:0) [extracellular space] <=> H+ [cytoplasm] + Propionate (n-C3:0) [cytoplasm]
   Genes: GAP

49. Diphosphate transport in via ABC system (ppiabc)
   ATP [cytoplasm] + H2O [cytoplasm] + Diphosphate [extracellular space] => ADP [cytoplasm] + H+ [cytoplasm] + Phosphate [cytoplasm] + Diphosphate [cytoplasm]
   Genes: GAP

50. D O Phosphoserine transport inout via proton symport (pser_dt6)
   H+ [extracellular space] + D-O-Phosphoserine [extracellular space] <=> H+ [cytoplasm] + D-O-Phosphoserine [cytoplasm]
   Genes: GAP

51. O Phospho L serine transport in via proton symport (R_PSER_Lt6)
   H+ [extracellular space] + O-Phospho-L-serine [extracellular space] <=> H+ [cytoplasm] + O-Phospho-L-serine [cytoplasm]
   Genes: GAP

52. Raffinose transport in via proton symport (RAFFINt2~)
   H+ [extracellular space] + Raffinose [extracellular space] => H+ [cytoplasm] + Raffinose [cytoplasm]

53. Riboflavin transport in via proton symport (ribflvt2)
   H+ [extracellular space] + Riboflavin [extracellular space] <=> H+ [cytoplasm] + Riboflavin [cytoplasm]

54. L sorbose reversible transport (R_EX_srb__L_e)
   L Sorbose [extracellular space] <=> L Sorbose [cytoplasm]
   Genes: GAP

55. Thioglycolate transport via ABC system (THIOGabc~)
   ATP [cytoplasm] + H2O [cytoplasm] + Thioglycolate [extracellular space] => ADP [cytoplasm] + H+ [cytoplasm] + Phosphate [cytoplasm] + Thioglycolate [cytoplasm]
   Genes: GAP

56. L threonine reversible transport via proton symport (THRt6)
   H+ [extracellular space] + L-Threonine [extracellular space] => H+ [cytoplasm] + L-Threonine [cytoplasm]

57. TMP transport inout via proton symport (R_TMPt6)
   H+ [extracellular space] + Trimetaphosphate [extracellular space] <=> H+ [cytoplasm] + Trimetaphosphate [cytoplasm]

58. UMP transport in via proton symport (UMPt6~)
   H+ [extracellular space] + UMP [extracellular space] <=> H+ [cytoplasm] + UMP [cytoplasm]
   Genes: GAP

59. Bacillaene transport out (BACILLAENEt)
   Bacillaene [cytoplasm] => Bacillaene [extracellular space]
   Genes: GAP

60. Fengycin transport out (FENGYCINt)
   Fengycin [cytoplasm] => Fengycin [extracellular space]
   Genes: GAP

61. Iturin A transport out (ITURINAt)
   Iturin A [cytoplasm] => Iturin A [extracellular space]
   Genes: GAP

62. 4-Hydroxy-L-threonine Exchange (R_4HTHRtex)
   4-Hydroxy-L-threonine =>  (extracellular space)
   Genes: EX

63. EX ch4s LPAREN e RPAREN (R_CH4St)
   Methanethiol =>  (extracellular space)
   Genes: EX

64. Thiamine diphosphate transport (THMPPabc)
   ATP [cytoplasm] + H2O [cytoplasm] + Thiamine diphosphate [cytoplasm] => ADP [cytoplasm] + Phosphate [cytoplasm] + Thiamine diphosphate [extracellular space]

65. Unspecified monosaccharide ABC transport system, ATP-binding protein;Multiple sugar ABC transporter, ATP-binding protein(BSU3255... <Preview truncated at 128 characters> (xylabc)
   ATP [cytoplasm] + H2O [cytoplasm] + D-Xylose [extracellular space] => ADP [cytoplasm] + H+ [cytoplasm] + Phosphate [cytoplasm] + D-Xylose [cytoplasm]

66. Arsenobetaine transport in via ABC system (ARSENBabc~)
   ARSENOBETAINE [extracellular space] + ATP [cytoplasm] + H2O [cytoplasm] => ADP [cytoplasm] + ARSENOBETAINE [cytoplasm] + H+ [cytoplasm] + Phosphate [cytoplasm]

67. Choline transport via ABC system (CHLabc~)
   ATP [cytoplasm] + Choline [extracellular space] + H2O [cytoplasm] => ADP [cytoplasm] + Choline [cytoplasm] + H+ [cytoplasm] + Phosphate [cytoplasm]

68. L-glutamine transport via ABC system (GLNabc~)
   ATP [cytoplasm] + L-Glutamine [extracellular space] + H2O [cytoplasm] => ADP [cytoplasm] + L-Glutamine [cytoplasm] + H+ [cytoplasm] + Phosphate [cytoplasm]

69. Arsenic efflux pump protein;Arsenical-resistance protein ACR3(BSU25790);Arsenical pump membrane protein(BSU36030) (R_EX_aso3_e~)
   Arsenite [cytoplasm] <=> Arsenite [extracellular space]

70. D-methionine transport via ABC system (METDabc~)
   ATP [cytoplasm] + H2O [cytoplasm] + D-Methionine [extracellular space] => ADP [cytoplasm] + H+ [cytoplasm] + D-Methionine [cytoplasm] + Phosphate [cytoplasm]

71. amino acid ABC transporter, ATP-binding protein;amino acid ABC transporter, permease protein(BSU39490);Cysteine ABC transporter,... <Preview truncated at 128 characters> (rxn05304)
   ATP [cytoplasm] + L Cystine [extracellular space] + H2O [cytoplasm] => ADP [cytoplasm] + L Cystine [cytoplasm] + H+ [cytoplasm] + Phosphate [cytoplasm]

72. Alkanesulfonates ABC transporter ATP-binding protein;Alkanesulfonates-binding protein(BSU08840);Alkanesulfonates transport syste... <Preview truncated at 128 characters> (R_ISTNTabc)
   ATP [cytoplasm] + H2O [cytoplasm] + Isethionic acid [extracellular space] => ADP [cytoplasm] + H+ [cytoplasm] + Isethionic acid [cytoplasm] + Phosphate [cytoplasm]

73. Alkanesulfonates ABC transporter ATP-binding protein;Alkanesulfonates-binding protein(BSU08840);Alkanesulfonates transport syste... <Preview truncated at 128 characters> (sulfacabcpp)
   ATP [cytoplasm] + H2O [cytoplasm] + Sulfoacetate [extracellular space] => ADP [cytoplasm] + H+ [cytoplasm] + Phosphate [cytoplasm] + Sulfoacetate [cytoplasm]

74. Maltose transport via ABC system (maltabcpp)
   ATP [cytoplasm] + H2O [cytoplasm] + Maltose [extracellular space] => ADP [cytoplasm] + H+ [cytoplasm] + Maltose [cytoplasm] + Phosphate [cytoplasm]

75. L methionine R oxide transport via ABC system (metsrabc)
   ATP [cytoplasm] + H2O [cytoplasm] + L methionine R oxide [extracellular space] => ADP [cytoplasm] + H+ [cytoplasm] + L methionine R oxide [cytoplasm] + Phosphate [cytoplasm]

76. L methionine S oxide transport via ABC system (METSOX1abc)
   ATP [cytoplasm] + H2O [cytoplasm] + L Methionine S oxide [extracellular space] => ADP [cytoplasm] + H+ [cytoplasm] + L Methionine S oxide [cytoplasm] + Phosphate [cytoplasm]

77. L-methionine transport via ABC system (METabc~)
   ATP [cytoplasm] + H2O [cytoplasm] + L-Methionine [extracellular space] => ADP [cytoplasm] + H+ [cytoplasm] + L-Methionine [cytoplasm] + Phosphate [cytoplasm]

78. Glycine betaine transport via ABC system (R_GLYBabc)
   ATP [cytoplasm] + Glycine betaine [extracellular space] + H2O [cytoplasm] => ADP [cytoplasm] + Glycine betaine [cytoplasm] + H+ [cytoplasm] + Phosphate [cytoplasm]

79. Proline betaine transport in via ABC system (PROLBabc~)
   ATP [cytoplasm] + H2O [cytoplasm] + Proline betaine [extracellular space] => ADP [cytoplasm] + H+ [cytoplasm] + Phosphate [cytoplasm] + Proline betaine [cytoplasm]

80. Ferrichrome transport via ABC system (R_FERRICHabc)
   ATP [cytoplasm] + Ferrichrome [extracellular space] + H2O [cytoplasm] => ADP [cytoplasm] + Ferrichrome [cytoplasm] + H+ [cytoplasm] + Phosphate [cytoplasm]

81. Proline/sodium symporter PutP (TC 2.A.21.2.1)|Propionate/sodium symporter;Sodium/proline symporter(BSU06660) (prona1tm)
   Sodium [extracellular space] + L-Proline [extracellular space] <=> Sodium [cytoplasm] + L-Proline [cytoplasm]

82. Xanthine transport in via proton symport (XANt6)
   H+ [extracellular space] + Xanthine [extracellular space] <=> H+ [cytoplasm] + Xanthine [cytoplasm]

83. Cobalamin uptake in via ABC transport (cbl2abc)
   ATP [cytoplasm] + Cob II alamin [extracellular space] + H2O [cytoplasm] => ADP [cytoplasm] + Cob II alamin [cytoplasm] + H+ [cytoplasm] + Phosphate [cytoplasm]

84. Choline sulfate transport in via ABC system (CHOLSabc_1~)
   ATP [cytoplasm] + Choline sulfate [extracellular space] + H2O [cytoplasm] => ADP [cytoplasm] + Choline sulfate [cytoplasm] + H+ [cytoplasm] + Phosphate [cytoplasm]

85. L-carnitine transport via ABC system (R_CRNabc)
   ATP [cytoplasm] + L-Carnitine [extracellular space] + H2O [cytoplasm] => ADP [cytoplasm] + L-Carnitine [cytoplasm] + H+ [cytoplasm] + Phosphate [cytoplasm]

86. Crotonobetaine transport in via ABC system (CTBTabc~)
   ATP [cytoplasm] + Crotonobetaine [extracellular space] + H2O [cytoplasm] => ADP [cytoplasm] + Crotonobetaine [cytoplasm] + H+ [cytoplasm] + Phosphate [cytoplasm]

87. Ecotine transport in via ABC system (ectoabcpp)
   ATP [cytoplasm] + Ectoine [extracellular space] + H2O [cytoplasm] => ADP [cytoplasm] + Ectoine [cytoplasm] + H+ [cytoplasm] + Phosphate [cytoplasm]

88. Gamma butyrobetaine transport in via ABC system (GBBTNabc~)
   ATP [cytoplasm] + Gamma-butyrobetaine [extracellular space] + H2O [cytoplasm] => ADP [cytoplasm] + Gamma-butyrobetaine [cytoplasm] + H+ [cytoplasm] + Phosphate [cytoplasm]

89. L arganine reversible transport via proton symport (argt2m)
   L-Arginine [extracellular space] + H+ [extracellular space] => L-Arginine [cytoplasm] + H+ [cytoplasm]

90. Arginine/ornithine antiporter (ARGORNt3)
   L-Arginine [extracellular space] + Ornithine [cytoplasm] <=> L-Arginine [cytoplasm] + Ornithine [extracellular space]

91. Ornithine transport in via proton symport (R_ORNt2)
   H+ [extracellular space] + Ornithine [extracellular space] => H+ [cytoplasm] + Ornithine [cytoplasm]

92. Arginine/ornithine antiporter ArcD (R_ORNt2~)
   H+ [extracellular space] + Ornithine [extracellular space] => H+ [cytoplasm] + Ornithine [cytoplasm]

93. Citrate transport in via Mn complex (R_CITt11)
   Citrate [extracellular space] + H+ [extracellular space] + Manganese [extracellular space] => Citrate [cytoplasm] + H+ [cytoplasm] + Manganese [cytoplasm]

94. Citrate reversible transport via symport (CITt2r~)
   Citrate [extracellular space] + H+ [extracellular space] <=> Citrate [cytoplasm] + H+ [cytoplasm]

95. Citrate transport in via Ni complex (citt12)
   Citrate [extracellular space] + H+ [extracellular space] + Nickel [extracellular space] => Citrate [cytoplasm] + H+ [cytoplasm] + Nickel [cytoplasm]

96. Citrate transport in via Zn complex (R_CITt15)
   Citrate [extracellular space] + H+ [extracellular space] + Zinc [extracellular space] => Citrate [cytoplasm] + H+ [cytoplasm] + Zinc [cytoplasm]

97. Isocitrate transport inout via proton symport (ICITt2~)
   H+ [extracellular space] + Isocitrate [extracellular space] <=> H+ [cytoplasm] + Isocitrate [cytoplasm]

98. Citrate-Mg transport in via proton symport (R_CIT_Mgt)
   Citrate-Mg [extracellular space] + H+ [extracellular space] => Citrate-Mg [cytoplasm] + H+ [cytoplasm]

99. Fumarate reversible transport via symport (fumt2r)
   Fumarate [extracellular space] + H+ [extracellular space] <=> Fumarate [cytoplasm] + H+ [cytoplasm]

100. Succinate transport via proton symport (SUCCt6)
   H+ [extracellular space] + Succinate [extracellular space] <=> H+ [cytoplasm] + Succinate [cytoplasm]

101. 1,4-dihydroxy-2-naphthoate octaprenyltransferase (EC 2.5.1.-) (rxn05267)
   1,4-Dihydroxy-2-naphthoate [cytoplasm] + All-trans-Heptaprenyl diphosphate [cytoplasm] + Nicotinamide adenine dinucleotide [cytoplasm] => 2-Demethylmenaquinone 7 [extracellular space] + CO2 [cytoplasm] + H+ [cytoplasm] + Nicotinamide adenine dinucleotide - reduced [cytoplasm] + Diphosphate [cytoplasm]

102. Guanine transport via diffusion (R_GUAtex~)
   Guanine [extracellular space] <=> Guanine [cytoplasm]

103. Acetoin transport via ABC system (ACTNabc~)
   R Acetoin [extracellular space] + ATP [cytoplasm] + H2O [cytoplasm] => R Acetoin [cytoplasm] + ADP [cytoplasm] + H+ [cytoplasm] + Phosphate [cytoplasm]

104. Glutathione export via ABC system (cytoplasm to periplasm) (GTHRDabc2)
   ATP [cytoplasm] + Reduced glutathione [cytoplasm] + H2O [cytoplasm] => ADP [cytoplasm] + Reduced glutathione [extracellular space] + H+ [cytoplasm] + Phosphate [cytoplasm]

105. Cytidine transport in via proton symport (CYTDt2~)
   Cytidine [extracellular space] + H+ [extracellular space] => Cytidine [cytoplasm] + H+ [cytoplasm]

106. Thymidine transport in via proton symport (R_THMDt2)
   H+ [extracellular space] + Thymidine [extracellular space] => H+ [cytoplasm] + Thymidine [cytoplasm]

107. Citrate transport via sodium symport (CITt4_1~)
   Citrate [extracellular space] + Sodium [extracellular space] => Citrate [cytoplasm] + Sodium [cytoplasm]

108. Citrate transport via acetate antiport (CITACt~)
   Acetate [cytoplasm] + Citrate [extracellular space] => Acetate [extracellular space] + Citrate [cytoplasm]

109. Sucrose transport (SUCt)
   Sucrose [extracellular space] => Sucrose [cytoplasm]

110. Na+/glutamate symport (gluna1tm)
   L-Glutamate [extracellular space] + Sodium [extracellular space] => L-Glutamate [cytoplasm] + Sodium [cytoplasm]

111. Glycerol 3 phosphate transport in via proton symport (GLY3Pt2~)
   Glycerol 3-phosphate [extracellular space] + H+ [extracellular space] => Glycerol 3-phosphate [cytoplasm] + H+ [cytoplasm]

112. Glycerol-3-phosphate : phosphate antiporter (glyc3pt6pp)
   Glycerol 3-phosphate [extracellular space] + Phosphate [cytoplasm] => Glycerol 3-phosphate [cytoplasm] + Phosphate [extracellular space]

113. Tripeptide transport (R_SERGLUGLNtr)
   ATP [cytoplasm] + H2O [cytoplasm] + Serine-glutamine-glycine tripeptide [extracellular space] => ADP [cytoplasm] + H+ [cytoplasm] + Phosphate [cytoplasm] + Serine-glutamine-glycine tripeptide [cytoplasm]

114. Dipeptide transport via ABC system ala-gln (R_ALAGLNtr)
   Ala-Gln [extracellular space] + ATP [cytoplasm] + H2O [cytoplasm] => ADP [cytoplasm] + Ala-Gln [cytoplasm] + H+ [cytoplasm] + Phosphate [cytoplasm]

115. Dipeptide transport via ABC system ala-gly (alaglytr)
   L-alanylglycine [extracellular space] + ATP [cytoplasm] + H2O [cytoplasm] => ADP [cytoplasm] + L-alanylglycine [cytoplasm] + H+ [cytoplasm] + Phosphate [cytoplasm]

116. Dipeptide transport via ABC system ala-his (ALAHIStr~)
   Ala-His [extracellular space] + ATP [cytoplasm] + H2O [cytoplasm] => ADP [cytoplasm] + Ala-His [cytoplasm] + H+ [cytoplasm] + Phosphate [cytoplasm]

117. Dipeptide transport via ABC system ala-leu (ALALEUt~)
   Ala-Leu [extracellular space] + ATP [cytoplasm] + H2O [cytoplasm] => ADP [cytoplasm] + Ala-Leu [cytoplasm] + H+ [cytoplasm] + Phosphate [cytoplasm]

118. Dipeptide transport via ABC system ala-thr (ALATHRtr~)
   Ala-L-Thr-L [extracellular space] + ATP [cytoplasm] + H2O [cytoplasm] => ADP [cytoplasm] + Ala-L-Thr-L [cytoplasm] + H+ [cytoplasm] + Phosphate [cytoplasm]

119. Gly-Cys ABC transporters (GLYCYSabc~)
   ATP [cytoplasm] + Gly-Cys [extracellular space] + H2O [cytoplasm] => ADP [cytoplasm] + Gly-Cys [cytoplasm] + Phosphate [cytoplasm]

120. Dipeptide transport via ABC system gly-gln (glyglntr)
   ATP [cytoplasm] + Gly-Gln [extracellular space] + H2O [cytoplasm] => ADP [cytoplasm] + Gly-Gln [cytoplasm] + H+ [cytoplasm] + Phosphate [cytoplasm]

121. Tripeptide transport (R_GLYGLYGLNtr)
   ATP [cytoplasm] + Glycine-glycine-glutamine tripeptide [extracellular space] + H2O [cytoplasm] => ADP [cytoplasm] + Glycine-glycine-glutamine tripeptide [cytoplasm] + H+ [cytoplasm] + Phosphate [cytoplasm]

122. Gly-Leu ABC transporters (R_GLYLEUtr)
   ATP [cytoplasm] + Gly-Leu [extracellular space] + H2O [cytoplasm] => ADP [cytoplasm] + Gly-Leu [cytoplasm] + Phosphate [cytoplasm]

123. Dipeptide transport via ABC system gly-met (R_GLYMETtr)
   ATP [cytoplasm] + Gly-Met [extracellular space] + H2O [cytoplasm] => ADP [cytoplasm] + Gly-Met [cytoplasm] + H+ [cytoplasm] + Phosphate [cytoplasm]

124. Gly-Phe ABC transporters (glyphetr)
   ATP [cytoplasm] + Gly-Phe [extracellular space] + H2O [cytoplasm] => ADP [cytoplasm] + Gly-Phe [cytoplasm] + Phosphate [cytoplasm]

125. Tripeptide transport (LYSGLUGLYtr~)
   ATP [cytoplasm] + H2O [cytoplasm] + Lysine-glutamine-glycine tripeptide [extracellular space] => ADP [cytoplasm] + H+ [cytoplasm] + Lysine-glutamine-glycine tripeptide [cytoplasm] + Phosphate [cytoplasm]

126. L asparagine reversible transport via proton symport (EX_asn-L(e)~)
   L-Asparagine [extracellular space] + H+ [extracellular space] => L-Asparagine [cytoplasm] + H+ [cytoplasm]

127. 3 aminobutyrate transport in via proton symport (R_3AMBAt2)
   3 aminobutanoic acid [extracellular space] + H+ [extracellular space] => 3 aminobutanoic acid [cytoplasm] + H+ [cytoplasm]

128. 4 aminobutyrate reversible transport in via proton symport (GABAt2)
   4-Aminobutanoate [extracellular space] + H+ [extracellular space] => 4-Aminobutanoate [cytoplasm] + H+ [cytoplasm]

129. L serine reversible transport via proton symport (EX_ser_L(e)~)
   H+ [extracellular space] + L-Serine [extracellular space] <=> H+ [cytoplasm] + L-Serine [cytoplasm]

130. Arsenite transporter via sodium antiport (ASO3t4)
   Arsenite [cytoplasm] + Sodium [extracellular space] => Arsenite [extracellular space] + Sodium [cytoplasm]

131. Antimonite  transporter via uniport (ANTIMt1~~)
   Antimonite [cytoplasm] => Antimonite [extracellular space]

132. Ferroxamine transport via ABC system (FERXAabc~)
   ATP [cytoplasm] + Ferroxamine [extracellular space] + H2O [cytoplasm] => ADP [cytoplasm] + Ferroxamine [cytoplasm] + H+ [cytoplasm] + Phosphate [cytoplasm]